A KEGG organism pathway
Organism: Burkholderia cenocepacia DWS 37E-2 (Prokaryotes > Bacteria > Betaproteobacteria > Burkholderia)
Genes are placed on KEGG's reference pathway by orthology. The organism may not use every step.
Only part of this genome's gene assignments is listed here.

Interactions and regulation (reference wiring, genes placed by orthology)
- Sulfate/Thiosulfate is linked to the complex of cysA + cysW + cysT + sbp (relation type not given).
- Orthophosphate is linked to the complex of pstB + pstA + pstC + pstS (relation type not given).
- L-Lysine/L-Arginine/L-Ornithine is linked to the complex of DM40_1512 [argT]/DM40_3852 [argT] + DM40_1840 [hisQ]/DM40_41 [hisQ] + DM40_1842 [hisP]/DM40_3745 [hisP]/DM40_43 [hisP] (relation type not given).
- L-Glutamine is linked to the complex of DM40_4127 [glnQ] + DM40_4126 [glnP] + DM40_4125 [glnH] (relation type not given).
- L-Histidine is linked to the complex of DM40_1842 [hisP]/DM40_3745 [hisP]/DM40_43 [hisP] + DM40_1840 [hisQ]/DM40_41 [hisQ] + DM40_40 [hisJ] (relation type not given).
- Lipopolysaccharide is linked to the complex of DM40_1550 [wzt] + DM40_1551 [wzm] (relation type not given).
- Taurine is linked to the complex of DM40_485 [tauB] + DM40_484 [tauC] + tauA (relation type not given).
- Alkanesulfonate is linked to the complex of ssuB group (ssuB, DM40_4275 [ssuB], DM40_5077 [ssuB], DM40_808 [ssuB]) + DM40_4273 [ssuA]/DM40_4277 [ssuA] (relation type not given).
- L-Glutamate/L-Aspartate is linked to the complex of DM40_1370 [gltL] + DM40_1368 [gltJ] + DM40_1369 [gltK] + DM40_1367 [gltI] (relation type not given).
- Octopine/Nopaline is linked to the complex of DM40_5314 [occP] + DM40_5316 [occQ] + DM40_5315 [occM] + DM40_5317 [occT] (relation type not given).
- Lipo-oligosaccharide is linked to the complex of nodI + DM40_2230 [nodJ] (relation type not given).
- Fe3+ is linked to the complex of DM40_1869 [afuC]/DM40_4267 [afuC] + DM40_1871 [afuA] (relation type not given).
- Molybdate is linked to the complex of DM40_3867 [modC] + modB + modA/DM40_5202 [modA] (relation type not given).
- L-Cystine is linked to the complex of DM40_4840 [tcyC] + DM40_1180 [tcyA] (relation type not given).
- Lipoprotein is linked to the complex of lolD + DM40_2754 [lolC_E_F] (relation type not given).
- Putrescine is linked to DM40_2363 [potG]/DM40_593 [potG] (relation type not given).
- 2-Aminoethylphosphonate is linked to the complex of phnV + phnT + phnS + phnU (relation type not given).
- Lipopolysaccharide is linked to the complex of DM40_391 [lptB] + DM40_106 [lptG] + DM40_105 [lptF] (relation type not given).
- Maltose/Maltodextrin is linked to DM40_222 [malK]/DM40_1622 [msmX] (relation type not given).
- Betaine/Choline/L-Proline is linked to the complex of proV + choW + DM40_5403 [proX] (relation type not given).
- Betaine/Choline/L-Proline is linked to the complex of DM40_3047 [opuA] + DM40_3048 [opuBD] + DM40_3045 [opuC] (relation type not given).
- Galactose oligosaccharide/Cyclomaltodextrin/Maltodextrin is linked to DM40_222 [malK]/DM40_1622 [msmX] (relation type not given).
- L-Valine/L-Leucine/L-Isoleucine is linked to the complex of DM40_861 [livF] + DM40_132 [livM] + DM40_4961 [livH]/DM40_863 [livH] + braC group (braC, DM40_2906 [livK], DM40_3605 [livK], DM40_4138 [livK], DM40_4353 [livK], DM40_866 [livK]) (relation type not given).
- Melibiose/Raffinose/Isomaltotriose is linked to DM40_1622 [msmX] (relation type not given).
- Mannitol/D-Sorbitol is linked to the complex of DM40_222 [malK]/DM40_1622 [msmX] + DM40_224 [smoG] + DM40_225 [smoF] + DM40_226 [smoE] (relation type not given).
- D-Methionine is linked to the complex of DM40_1720 [metN] + DM40_3635 [metQ] (relation type not given).
- Urea is linked to the complex of urtE + urtD + urtC + urtB + DM40_1579 [urtA] (relation type not given).
- Sucrose/Maltose/alpha,alpha-Trehalose is linked to DM40_1622 [msmX] (relation type not given).
- Oligopeptide is linked to the complex of DM40_3309 [oppF] + DM40_3310 [oppD] + oppC + DM40_3312 [oppB] + oppA3 (relation type not given).
- Dipeptide/Heme/5-Aminolevulinate is linked to the complex of DM40_646 [dppF] + DM40_647 [dppD] + DM40_648 [dppC] + DM40_649 [dppB] + DM40_523 [dppA] (relation type not given).
- alpha,alpha-Trehalose/Maltose is linked to DM40_222 [malK] (relation type not given).
- Glutathione is linked to the complex of nikE + DM40_4201 [gsiD] + DM40_4200 [gsiC] + DM40_4199 [gsiB] (relation type not given).
- Cellobiose is linked to DM40_1622 [msmX] (relation type not given).
- alpha-1,5-L-Arabinobiose/alpha-1,5-L-Arabinotriose/alpha-1,5-L-Arabinotetraose is linked to DM40_1622 [msmX] (relation type not given).
- Chitobiose is linked to DM40_1622 [msmX] (relation type not given).
- Phospholipid is linked to the complex of DM40_1135 [mlaC]/DM40_3392 [mlaC] + DM40_1136 [mlaB] (relation type not given).
- Fe(III)hydroxamate is linked to the complex of DM40_2271 [fhuD] + DM40_2269 [fhuB] + DM40_2268 [fhuC] (relation type not given).
- D-Glucose/D-Mannose is linked to the complex of DM40_1622 [msmX] + DM40_1621 [gtsC] + DM40_1620 [gtsB] + DM40_1619 [gtsA] (relation type not given).
- L-Arabinose is linked to araG/ccmA (relation type not given).
- D-Xylose is linked to the complex of xylG + DM40_5783 [xylH] + xylF (relation type not given).
- AI-2/D-Ribose/D-Xylose is linked to the complex of ccmA group (ccmA, DM40_2169 [rbsA], DM40_4786 [rbsA], DM40_4982 [rbsA]) + DM40_2168 [rbsC] + DM40_2241 [rbsB]/DM40_4980 [rbsB] (relation type not given).
- D-Galactofuranose is linked to the complex of DM40_5701 [ytfQ] + ccmA (relation type not given).
- sn-Glycerol 3-phosphate is linked to the complex of ugpC + DM40_1116 [ugpE] + DM40_1115 [ugpA] + DM40_1114 [ugpB] (relation type not given).
- myo-Inositol is linked to the complex of DM40_2051 [inositol transport system permease protein] + DM40_2049 [inositol transport system substrate-binding protein] (relation type not given).

Genes
- DM40_861: ABC transporter family protein [K01996]
- DM40_4961: branched-chain amino acid transport system / permease component family protein [K01997]
- DM40_863: branched-chain amino acid transport system / permease component family protein [K01997]
- DM40_132: branched-chain amino acid transport system / permease component family protein [K01998]
- DM40_2906: periplasmic binding domain protein [K01999]
- DM40_3605: receptor ligand binding region family protein [K01999]
- DM40_4138: receptor ligand binding region family protein [K01999]
- DM40_4353: receptor ligand binding region family protein [K01999]
- braC (DM40_4962): leucine-, isoleucine-, valine-, threonine-, and alanine-binding protein [K01999]
- DM40_866: receptor ligand binding region family protein [K01999]
- proV (DM40_3075): glycine betaine\/L-proline transport ATP binding subunit [K02000; EC 7.6.2.9]
- choW (DM40_3074): glycine betaine/proline transport system permease protein [K02001]
- DM40_5403: substrate binding domain of ABC-type glycine betaine transport system family protein [K02002]
- DM40_1869: ABC transporter family protein [K02010; EC 7.2.2.7]
- DM40_4267: ABC transporter family protein [K02010; EC 7.2.2.7]
- DM40_1871: bacterial extracellular solute-binding family protein [K02012]
- DM40_3867: ABC transporter family protein [K02017; EC 7.3.2.5]
- modB (DM40_3868): molybdate transport system permease protein [K02018]
- modA (DM40_3869): molybdate transport system substrate-binding protein [K02020]
- DM40_5202: molybdate transport system substrate-binding protein [K02020]
- pstB (DM40_1956): phosphate ABC transporter, ATP-binding protein [K02036; EC 7.3.2.1]
- pstC (DM40_1954): phosphate transport system permease protein [K02037]
- pstA (DM40_1955): phosphate transport system permease protein [K02038]
- pstS (DM40_1953): phosphate ABC transporter, phosphate-binding protein PstS [K02040]
- cysA (DM40_2239): sulfate ABC transporter, ATP-binding family protein [K02045; EC 7.3.2.3]
- cysT (DM40_2237): sulfate/thiosulfate transport system permease protein [K02046]
- cysW (DM40_2238): sulfate/thiosulfate transport system permease protein [K02047]
- sbp (DM40_544): sulfate/thiosulfate transport system substrate-binding protein [K02048]
- DM40_1720: ABC transporter family protein [K02071]
- DM40_3635: NLPA lipofamily protein [K02073]
- DM40_1180: bacterial extracellular solute-binding s, 3 family protein [K02424]
- DM40_1126: vitamin B12/bleomycin/antimicrobial peptide transport system ATP-binding/permease protein [K02471]
- DM40_1114: sn-glycerol 3-phosphate transport system substrate-binding protein [K05813]
- DM40_1115: sn-glycerol 3-phosphate transport system permease protein [K05814]
- DM40_1116: sn-glycerol 3-phosphate transport system permease protein [K05815]
- ugpC (DM40_1117): sn-glycerol-3-phosphate import ATP-binding protein UgpC [K05816; EC 7.6.2.10]
- DM40_3045: osmoprotectant transport system substrate-binding protein [K05845]
- DM40_3048: binding--dependent transport system inner membrane component family protein [K05846]
- DM40_3047: ABC transporter family protein [K05847; EC 7.6.2.9]
- DM40_2272: putative pyoverdin transport system ATP-binding/permease protein [K06160]
- DM40_391: ABC transporter family protein [K06861; EC 7.5.2.5]
- DM40_105: lipopolysaccharide export system permease protein [K07091]
- DM40_1136: phospholipid transport system transporter-binding protein [K07122]
- DM40_1135: putative signal peptide protein [K07323]
- DM40_3392: putative signal peptide protein [K07323]
- DM40_1551: homopolymeric O-antigen transport system permease protein [K09690]
- DM40_1550: ABC transporter family protein [K09691; EC 7.5.2.14]
- DM40_2230: lipooligosaccharide transport system permease protein [K09694]
- nodI (DM40_2231): lipooligosaccharide transport system ATP-binding protein [K09695]
- DM40_2754: lipoprotein-releasing system permease protein [K09808]
- lolD (DM40_2753): lipoprotein-releasing system ATP-binding protein [K09810; EC 7.6.2.-]
- DM40_1367: bacterial extracellular solute-binding s, 3 family protein [K10001]
- DM40_1369: amino ABC transporter, permease , 3-TM region, His/Glu/Gln/Arg/opine family domain protein [K10002]
- DM40_1368: amino ABC transporter, permease , 3-TM region, His/Glu/Gln/Arg/opine family domain protein [K10003]
- DM40_1370: ABC transporter family protein [K10004; EC 7.4.2.1]
- DM40_4840: ABC transporter family protein [K10010; EC 7.4.2.1]
- DM40_1512: lysine-arginine-ornithine-binding periplasmic family protein [K10013]
- DM40_3852: lysine-arginine-ornithine-binding periplasmic family protein [K10013]
- DM40_40: lysine-arginine-ornithine-binding periplasmic family protein [K10014]
- DM40_1840: amino ABC transporter, permease , 3-TM region, His/Glu/Gln/Arg/opine family domain protein [K10016]
- DM40_41: amino ABC transporter, permease , 3-TM region, His/Glu/Gln/Arg/opine family domain protein [K10016]
- DM40_1842: ABC transporter family protein [K10017; EC 7.4.2.1]
- DM40_3745: ABC transporter family protein [K10017; EC 7.4.2.1]
- DM40_43: ABC transporter family protein [K10017; EC 7.4.2.1]
- DM40_5317: octopine/nopaline transport system substrate-binding protein [K10018]
- DM40_5315: octopine/nopaline transport system permease protein [K10019]
- DM40_5316: octopine/nopaline transport system permease protein [K10020]
- DM40_5314: ABC transporter family protein [K10021; EC 7.4.2.1]
- DM40_4125: glutamine transport system substrate-binding protein [K10036]
- DM40_4126: glutamine transport system permease protein [K10037]
- DM40_4127: ABC transporter family protein [K10038; EC 7.4.2.1]
- DM40_222: ABC transporter family protein [K10111; EC 7.5.2.-]
- DM40_1622: multiple sugar transport system ATP-binding protein [K10112; EC 7.5.2.-]
- DM40_226: polyol transport system substrate-binding protein [K10227]
- DM40_225: polyol transport system permease protein [K10228]
- DM40_224: polyol transport system permease protein [K10229]
- DM40_2241: periplasmic binding s and sugar binding domain of LacI family protein [K10439]
- DM40_4980: periplasmic binding s and sugar binding domain of LacI family protein [K10439]
- DM40_2168: branched-chain amino acid transport system / permease component family protein [K10440]
- DM40_2169: ABC transporter family protein [K10441; EC 7.5.2.7]
- ccmA (DM40_2242): heme ABC exporter, ATP-binding protein CcmA [K10441; EC 7.5.2.7]
- DM40_4786: ABC transporter family protein [K10441; EC 7.5.2.7]
- DM40_4982: ABC transporter family protein [K10441; EC 7.5.2.7]
- araG (DM40_1326): arabinose import ATP-binding protein AraG [K10539; EC 7.5.2.12]
- ccmA (DM40_3364): heme ABC exporter, ATP-binding protein CcmA [K10539; EC 7.5.2.12]
- xylF (DM40_5781): D-xylose transport system substrate-binding protein [K10543]
- DM40_5783: D-xylose transport system permease protein [K10544]
- xylG (DM40_5782): D-xylose ABC transporter, ATP-binding protein [K10545; EC 7.5.2.10]
- ccmA (DM40_5702): heme ABC exporter, ATP-binding protein CcmA [K10820; EC 7.5.2.9]
- DM40_3309: oligopeptide transport system ATP-binding protein [K10823]
- DM40_2268: ABC transporter family protein [K10829; EC 7.2.2.16]
- DM40_485: ABC transporter family protein [K10831; EC 7.6.2.7]
- DM40_2363: polyamine ABC transporter, ATP-binding family protein [K11076; EC 7.6.2.16]
- DM40_593: polyamine ABC transporter, ATP-binding family protein [K11076; EC 7.6.2.16]
- phnS (DM40_3150): 2-aminoethylphosphonate transport system substrate-binding protein [K11081]
- phnV (DM40_3147): 2-aminoethylphosphonate transport system permease protein [K11082]
- phnU (DM40_3148): 2-aminoethylphosphonate transport system permease protein [K11083]
- phnT (DM40_3149): 2-aminoethylphosphonate transport system ATP-binding protein [K11084]
- msbA (DM40_2959): lipid A export permease\/ATP-binding protein MsbA [K11085; EC 7.5.2.6]
- DM40_106: lipopolysaccharide export system permease protein [K11720]
- DM40_1579: urea transport system substrate-binding protein [K11959]
- urtB (DM40_1578): urea transport system permease protein [K11960]
- urtC (DM40_1577): urea transport system permease protein [K11961]
- urtD (DM40_1576): urea transport system ATP-binding protein [K11962]
- urtE (DM40_1575): urea transport system ATP-binding protein [K11963]
- DM40_523: bacterial extracellular solute-binding s, 5 Middle family protein [K12368]
- DM40_649: dipeptide transport system permease protein [K12369]
- DM40_648: dipeptide transport system permease protein [K12370]
- DM40_647: dipeptide transport system ATP-binding protein [K12371]
- DM40_646: dipeptide transport system ATP-binding protein [K12372]
- DM40_5069: ATP-binding cassette, subfamily C, bacterial LapB [K12541]
- DM40_4199: glutathione transport system substrate-binding protein [K13889]
- DM40_4200: glutathione transport system permease protein [K13890]
- DM40_4201: glutathione transport system permease protein [K13891]
- nikE (DM40_4198): glutathione transport system ATP-binding protein [K13892]
- DM40_2705: microcin C transport system substrate-binding protein [K13893]
- DM40_2704: microcin C transport system permease protein [K13894]
- DM40_2703: microcin C transport system permease protein [K13895]
- nikE (DM40_2702): microcin C transport system ATP-binding protein [K13896]
- tauA (DM40_486): taurine transport system substrate-binding protein [K15551]
- DM40_484: taurine transport system permease protein [K15552]
- DM40_4273: ABC transporter, substrate-binding , aliphatic sulfonates family protein [K15553]
- DM40_4277: NMT1-like family protein [K15553]
- ssuB (DM40_2194): aliphatic sulfonates import ATP-binding SsuB domain protein [K15555; EC 7.6.2.14]
- DM40_4275: ABC transporter family protein [K15555; EC 7.6.2.14]
- DM40_5077: ABC transporter family protein [K15555; EC 7.6.2.14]
- DM40_808: ABC transporter family protein [K15555; EC 7.6.2.14]
- oppA3 (DM40_3313): oligopeptide transport system substrate-binding protein [K15580]
- DM40_3312: oligopeptide transport system permease protein [K15581]
- oppC (DM40_3311): oligopeptide transport system permease protein [K15582]
- DM40_3310: oligopeptide transport system ATP-binding protein [K15583]
- DM40_2049: inositol transport system substrate-binding protein [K17213]
- DM40_2051: inositol transport system permease protein [K17214]
- DM40_1619: glucose/mannose transport system substrate-binding protein [K17315]
- DM40_1620: glucose/mannose transport system permease protein [K17316]
- DM40_1621: glucose/mannose transport system permease protein [K17317]
- DM40_5633: ATP-binding cassette, subfamily B, multidrug efflux pump [K18893]
- DM40_2236: sulfate/thiosulfate transport system substrate-binding protein [K23163]
- DM40_2271: ferric hydroxamate transport system substrate-binding protein [K23227]
- DM40_2269: ferric hydroxamate transport system permease protein [K23228]
- DM40_5701: galactofuranose transport system substrate-binding protein [K23508]
- DM40_331: ATP-binding cassette, subfamily B, heavy metal transporter [K24821]

This pathway is ABC transporters - Burkholderia cenocepacia DWS 37E-2.
KEGG pathway bcew02010
Class: Environmental Information Processing > Membrane transport

The ATP-binding cassette (ABC) transporters form one of the largest known protein families, and are widespread in bacteria, archaea, and eukaryotes. They couple ATP hydrolysis to active transport of a wide variety of substrates such as ions, sugars, lipids, sterols, peptides, proteins, and drugs. The structure of a prokaryotic ABC transporter usually consists of three components; typically two integral membrane proteins each having six transmembrane segments, two peripheral proteins that bind and hydrolyze ATP, and a periplasmic (or lipoprotein) substrate-binding protein. Many of the genes for the three components form operons as in fact observed in many bacterial and archaeal genomes. On the other hand, in a typical eukaryotic ABC transporter, the membrane spanning protein and the ATP-binding protein are fused, forming a multi-domain protein with the membrane-spanning domain (MSD) and the nucleotide-binding domain (NBD).
